One subsystem of filtered-Reactions.tbl (DriesClose/Validation-PaRMMoSaHN), a genome-scale metabolic model of an organism or community that the file does not name: 12 reactions and 1 gene.

- ATP + 2'-Deoxy-5-hydroxymethylcytidine-5'-diphosphate <=> ADP + 2'-Deoxy-5-hydroxymethylcytidine-5'-triphosphate in the cytosol. ATP:2'-deoxy-5-hydroxymethylcytidine-5'-diphosphate phosphotransferase (EC 2.7.4.6), encoded by EGBHEG_24165.
- ATP + UDP <=> ADP + UTP in the cytosol. ATP:UDP phosphotransferase (EC 2.7.4.6), encoded by EGBHEG_24165.
- ATP + GDP <=> ADP + GTP in the cytosol. ATP:GDP phosphotransferase (EC 2.7.4.6), encoded by EGBHEG_24165.
- ATP + NDP <=> ADP + NTP in the cytosol. ATP:nucleoside-diphosphate phosphotransferase (EC 2.7.4.6), encoded by EGBHEG_24165.
- ATP + CDP <=> ADP + CTP in the cytosol. ATP:CDP phosphotransferase (EC 2.7.4.6), encoded by EGBHEG_24165.
- ATP + IDP <=> ADP + ITP in the cytosol. ATP:IDP phosphotransferase (EC 2.7.4.6), encoded by EGBHEG_24165.
- ATP + dADP <=> ADP + dATP in the cytosol. ATP:dADP phosphotransferase (EC 2.7.4.6), encoded by EGBHEG_24165.
- ATP + dGDP <=> ADP + dGTP in the cytosol. ATP:dGDP phosphotransferase (EC 2.7.4.6), encoded by EGBHEG_24165.
- ATP + dTDP <=> ADP + TTP in the cytosol. ATP:dTDP phosphotransferase (EC 2.7.4.6), encoded by EGBHEG_24165.
- ATP + dCDP <=> ADP + dCTP in the cytosol. ATP:dCDP phosphotransferase (EC 2.7.4.6), encoded by EGBHEG_24165.
- ATP + dUDP <=> ADP + dUTP in the cytosol. ATP:dUDP phosphotransferase (EC 2.7.4.6), encoded by EGBHEG_24165.
- ATP + dIDP <=> ADP + dITP in the cytosol. ATP:dIDP phosphotransferase (EC 2.7.4.6), encoded by EGBHEG_24165.

Subsystem: CMP phosphorylation